Cardiolipin Biosynthesis CL(a-13:0/a-21:0/i-22:0/i-21:0) (SMP0044913, PW045817)

Organism: Homo sapiens
Category: Disease

Description:
Cardiolipin (CL) is an important component of the inner mitochondrial membrane where it constitutes about 20% of the total lipid composition. It is essential for the optimal function of numerous enzymes that are involved in mitochondrial energy metabolism. (Wikipedia) Cardiolipin biosynthesis occurs mainly in the mitochondria, but there also exists an alternative synthesis route for CDP-diacylglycerol that takes place in the endoplasmic reticulum. This second route may supplement this pathway. All membrane-localized enzymes are coloured dark green in the image. First, dihydroxyacetone phosphate (or glycerone phosphate) from glycolysis is used by the cytosolic enzyme glycerol-3-phosphate dehydrogenase [NAD(+)] to synthesize sn-glycerol 3-phosphate. Second, the mitochondrial outer membrane enzyme glycerol-3-phosphate acyltransferase esterifies an acyl-group to the sn-1 position of sn-glycerol 3-phosphate to form 1-acyl-sn-glycerol 3-phosphate (lysophosphatidic acid or LPA). Third, the enzyme 1-acyl-sn-glycerol-3-phosphate acyltransferase converts LPA into phosphatidic acid (PA or 1,2-diacyl-sn-glycerol 3-phosphate) by esterifying an acyl-group to the sn-2 position of the glycerol backbone. PA is then transferred to the inner mitochondrial membrane to continue cardiolipin synthesis. Fourth, magnesium-dependent phosphatidate cytidylyltransferase catalyzes the conversion of PA into CDP-diacylglycerol. Fifth, CDP-diacylglycerol--glycerol-3-phosphate 3-phosphatidyltransferase synthesizes phosphatidylglycerophosphate (PGP). Sixth, phosphatidylglycerophosphatase and protein-tyrosine phosphatase dephosphorylates PGP to form phosphatidylglycerol (PG). Last, cardiolipin synthase catalyzes the synthesis of cardiolipin by transferring a phosphatidyl group from a second CDP-diacylglycerol to PG. It requires a divalent metal cation cofactor. Newly synthesized cardiolipins undergo remodeling, a process carried out by the enzyme tafazzin. A mutated tafazzin gene disrupts this post-synthetic remodeling and causes Barth syndrome (BTHS), an X-linked human disease (PMID: 16973164). BTHS patients seem to lack acyl specificity and consequently, many potential cardiolipin species can exist (PMID: 16226238).

Proteins:
Phosphatidate cytidylyltransferase 2 (CDS2, O95674); Cardiolipin synthase (CRLS1, Q9UJA2); CDP-diacylglycerol--glycerol-3-phosphate 3-phosphatidyltransferase, mitochondrial (PGS1, Q32NB8); Glycerol-3-phosphate acyltransferase 1, mitochondrial (GPAM, Q9HCL2); Glycerol-3-phosphate dehydrogenase [NAD(+)], cytoplasmic (GPD1, P21695); Phosphatidylglycerophosphatase and protein-tyrosine phosphatase 1 (PTPMT1, Q8WUK0); 1-acyl-sn-glycerol-3-phosphate acyltransferase epsilon (AGPAT5, Q9NUQ2)

Metabolites:
Anteisoheneicosanoyl-CoA; Anteisotridecanoyl-CoA; CDP-DG(a-13:0/a-21:0); CDP-DG(i-22:0/i-21:0); CL(a-13:0/a-21:0/i-22:0/i-21:0); Coenzyme A; Cytidine monophosphate; Cytidine triphosphate; Dihydroxyacetone phosphate; Glycerol 3-phosphate; Hydrogen Ion; LPA(a-13:0/0:0); NAD; NADH; PA(a-13:0/a-21:0); PG(a-13:0/a-21:0); PGP(a-13:0/a-21:0); Phosphate; Pyrophosphate; Water

Reactions and transport:
1. NADH + Dihydroxyacetone phosphate + Hydrogen Ion => NAD + Glycerol 3-phosphate; catalyst: Glycerol-3-phosphate dehydrogenase [NAD(+)], cytoplasmic (GPD1)
2. Anteisotridecanoyl-CoA + Glycerol 3-phosphate => Coenzyme A + LPA(a-13:0/0:0); catalyst: Glycerol-3-phosphate acyltransferase 1, mitochondrial (GPAM)
3. Anteisoheneicosanoyl-CoA + LPA(a-13:0/0:0) => Coenzyme A + PA(a-13:0/a-21:0); catalyst: 1-acyl-sn-glycerol-3-phosphate acyltransferase epsilon (AGPAT5)
4. Cytidine triphosphate + PA(a-13:0/a-21:0) => CDP-DG(a-13:0/a-21:0) + Pyrophosphate; catalyst: Phosphatidate cytidylyltransferase 2 (CDS2); EC 2.7.7.41
5. CDP-DG(a-13:0/a-21:0) + Glycerol 3-phosphate => Cytidine monophosphate + PGP(a-13:0/a-21:0); catalyst: CDP-diacylglycerol--glycerol-3-phosphate 3-phosphatidyltransferase, mitochondrial (PGS1); EC 2.7.8.5
6. PGP(a-13:0/a-21:0) + Water => PG(a-13:0/a-21:0) + Phosphate; catalyst: Phosphatidylglycerophosphatase and protein-tyrosine phosphatase 1 (PTPMT1)
7. PG(a-13:0/a-21:0) + CDP-DG(i-22:0/i-21:0) => Cytidine monophosphate + CL(a-13:0/a-21:0/i-22:0/i-21:0); catalyst: Cardiolipin synthase (CRLS1)

Linked pathways:
Glycolysis via Dihydroxyacetone phosphate

References:
PMID 16678169, PMID 21173190, PMID 22409430, PMID 18238778, PMID 16460752, PMID 24549054, PMID 7772607, PMID 14702039, PMID 17974005